Urea cycle in Streptococcus pneumoniae GA13430
Subsystem of AGORA2 Streptococcus pneumoniae GA13430, a genome-scale metabolic model of Streptococcus pneumoniae GA13430, version 2.01. It holds 4 reactions and 2 genes.

1. L-Glutamate 5-Semialdehyde Dehydratase (Spontaneous) (G5SADs)
   L-Glutamate 5-semialdehyde -> 1-Pyrroline-5-carboxylate + H2O + H+  (cytosol)

2. ornithine carbamoyltransferase (OCBT), EC 2.1.3.3
   Carbamoyl phosphate + Ornithine <-> L-citrulline + H+ + phosphate  (cytosol)
   Genes: 760770.3.2100_21.peg

3. Ornithine Decarboxylase (ORNDC), EC 4.1.1.17
   H+ + Ornithine -> CO2 + Putrescine  (cytosol)

4. Spermidine Synthase (SPMS), EC 2.5.1.16
   S-Adenosylmethioninamine + Putrescine -> 5-Methylthioadenosine + H+ + Spermidine  (cytosol)
   Genes: CN23_RS07265